Ribosome - Pseudomonas sp. Os17
KEGG pathway psos03010
Organism: Pseudomonas sp. Os17 (Prokaryotes > Bacteria > other Gammaproteobacteria > Pseudomonas)
Projected from a reference pathway through KEGG orthologs, so not all of it need apply to this organism.
Class: Genetic Information Processing > Translation

[Genes]
  rpsA (POS17_4384): 30S ribosomal protein S1 [K02945]
  rpsB (POS17_1180): 30S ribosomal protein S2 [K02967]
  rpsC (POS17_5523): 30S ribosomal protein S3 [K02982]
  rpsD (POS17_5506): 30S ribosomal protein S4 [K02986]
  rpsE (POS17_5512): 30S ribosomal protein S5 [K02988]
  rpsF (POS17_0571): 30S ribosomal protein S6 [K02990]
  rpsG (POS17_5533): ribosomal protein S7 [K02992]
  rpsH (POS17_5515): 30S ribosomal protein S8 [K02994]
  rpsI (POS17_5061): 30S ribosomal protein S9 [K02996]
  rpsJ (POS17_5530): 30S ribosomal protein S10 [K02946]
  POS17_5507: 30S ribosomal protein S11 [K02948]
  rpsL (POS17_5534): 30S ribosomal protein S12 [K02950]
  rpsM (POS17_5508): 30S ribosomal protein S13 [K02952]
  rpsN (POS17_5516): 30S ribosomal protein S14 [K02954]
  rpsO (POS17_0847): 30S ribosomal protein S15 [K02956]
  rpsP (POS17_1091): 30S ribosomal protein S16 [K02959]
  rpsQ (POS17_5520): 30S ribosomal protein S17 [K02961]
  rpsR (POS17_0572): 30S ribosomal protein S18 [K02963]
  rpsS (POS17_5525): 30S ribosomal protein S19 [K02965]
  rpsT (POS17_5287): 30S ribosomal protein S20 [K02968]
  rpsU (POS17_5593): 30S ribosomal protein S21 [K02970]
  rplA (POS17_5539): 50S ribosomal protein L1 [K02863]
  rplB (POS17_5526): 50S ribosomal protein L2 [K02886]
  rplC (POS17_5529): 50S ribosomal protein L3 [K02906]
  rplD (POS17_5528): 50S ribosomal protein L4 [K02926]
  rplE (POS17_5517): 50S ribosomal protein L5 [K02931]
  rplF (POS17_5514): 50S ribosomal protein L6 [K02933]
  POS17_5537: ribosomal protein L7/L12 [K02935]
  rplI (POS17_0574): 50S ribosomal protein L9 [K02939]
  rplJ (POS17_5538): 50S ribosomal protein L10 [K02864]
  rplK (POS17_5540): 50S ribosomal protein L11 [K02867]
  rplM (POS17_5062): 50S ribosomal protein L13 [K02871]
  rplN (POS17_5519): 50S ribosomal protein L14 [K02874]
  rplO (POS17_5510): 50S ribosomal protein L15 [K02876]
  rplP (POS17_5522): 50S ribosomal protein L16 [K02878]
  rplQ (POS17_5504): 50S ribosomal protein L17 [K02879]
  rplR (POS17_5513): 50S ribosomal protein L18 [K02881]
  rplS (POS17_1094): 50S ribosomal protein L19 [K02884]
  rplT (POS17_2071): 50S ribosomal protein L20 [K02887]
  rplU (POS17_5292): 50S ribosomal protein L21 [K02888]
  rplV (POS17_5524): 50S ribosomal protein L22 [K02890]
  rplW (POS17_5527): 50S ribosomal protein L23 [K02892]
  rplX (POS17_5518): 50S ribosomal protein L24 [K02895]
  POS17_5128: 50S ribosomal protein L25/general stress protein Ctc [K02897]
  rpmA (POS17_5291): 50S ribosomal protein L27 [K02899]
  rpmB (POS17_6006): 50S ribosomal protein L28 [K02902]
  POS17_5521: 50S ribosomal protein L29 [K02904]
  rpmD (POS17_5511): 50S ribosomal protein L30 [K02907]
  rpmE2 (POS17_4872): 50S ribosomal protein L31 type B [K02909]
  rpmE (POS17_0432): 50S ribosomal protein L31 [K02909]
  rpmF (POS17_1807): 50S ribosomal protein L32 [K02911]
  rpmG (POS17_6005): 50S ribosomal protein L33 [K02913]
  rpmI (POS17_2070): 50S ribosomal protein L35 [K02916]
  POS17_r5: 16S ribosomal RNA [K01977]
  POS17_r10: 16S ribosomal RNA [K01977]
  POS17_r13: 16S ribosomal RNA [K01977]
  POS17_r16: 16S ribosomal RNA [K01977]
  POS17_r19: 16S ribosomal RNA [K01977]
  POS17_r1: 16S ribosomal RNA [K01977]
  POS17_r12: 23S ribosomal RNA [K01980]
  POS17_r15: 23S ribosomal RNA [K01980]
  POS17_r18: 23S ribosomal RNA [K01980]
  POS17_r9: 23S ribosomal RNA [K01980]
  POS17_r6: 23S ribosomal RNA [K01980]
  POS17_r2: 23S ribosomal RNA [K01980]
  POS17_r4: 5S ribosomal RNA [K01985]
  POS17_r3: 5S ribosomal RNA [K01985]
  POS17_r7: 5S ribosomal RNA [K01985]
  POS17_r8: 5S ribosomal RNA [K01985]
  POS17_r14: 5S ribosomal RNA [K01985]
  POS17_r17: 5S ribosomal RNA [K01985]
  POS17_r11: 5S ribosomal RNA [K01985]
